Cardiolipin Biosynthesis CL(i-13:0/19:0/a-21:0/i-21:0) (SMP0328118, PW333807)

Organism: Mus musculus
Category: Metabolite Pathway / Metabolic
Propagated by homology from PW247358

Description
Cardiolipin (CL) is an important component of the inner mitochondrial membrane where it constitutes about 20% of the total lipid composition. It is essential for the optimal function of numerous enzymes that are involved in mitochondrial energy metabolism (Wikipedia). Cardiolipin biosynthesis occurs mainly in the mitochondria, but there also exists an alternative synthesis route for CDP-diacylglycerol that takes place in the endoplasmic reticulum. This second route may supplement this pathway. All membrane-localized enzymes are coloured dark green in the image. First, dihydroxyacetone phosphate (or glycerone phosphate) from glycolysis is used by the cytosolic enzyme glycerol-3-phosphate dehydrogenase [NAD(+)] to synthesize sn-glycerol 3-phosphate. Second, the mitochondrial outer membrane enzyme glycerol-3-phosphate acyltransferase esterifies an acyl-group to the sn-1 position of sn-glycerol 3-phosphate to form 1-acyl-sn-glycerol 3-phosphate (lysophosphatidic acid or LPA). Third, the enzyme 1-acyl-sn-glycerol-3-phosphate acyltransferase converts LPA into phosphatidic acid (PA or 1,2-diacyl-sn-glycerol 3-phosphate) by esterifying an acyl-group to the sn-2 position of the glycerol backbone. PA is then transferred to the inner mitochondrial membrane to continue cardiolipin synthesis. Fourth, magnesium-dependent phosphatidate cytidylyltransferase catalyzes the conversion of PA into CDP-diacylglycerol. Fifth, CDP-diacylglycerol--glycerol-3-phosphate 3-phosphatidyltransferase synthesizes phosphatidylglycerophosphate (PGP). Sixth, phosphatidylglycerophosphatase and protein-tyrosine phosphatase dephosphorylates PGP to form phosphatidylglycerol (PG). Last, cardiolipin synthase catalyzes the synthesis of cardiolipin by transferring a phosphatidyl group from a second CDP-diacylglycerol to PG. It requires a divalent metal cation cofactor.

Reactions among these elements
1. Dihydroxyacetone phosphate + NADH => Glycerol 3-phosphate + NAD; enzyme: Glycerol-3-phosphate dehydrogenase [NAD(+)], cytoplasmic (Gpd1)
2. Isotridecanoyl-CoA + Glycerol 3-phosphate => Coenzyme A + LysoPA(i-13:0/0:0); enzyme: Glycerol-3-phosphate acyltransferase

Proteins
Glycerol-3-phosphate dehydrogenase [NAD(+)], cytoplasmic (Gpd1, P13707); Glycerol-3-phosphate dehydrogenase [NAD(+)], cytoplasmic (Gpd1, Q5DTS5); 1-Acyl-sn-glycerol-3-phosphate acyltransferase epsilon (Agpat5, Q9D1E8); 1-acyl-sn-glycerol-3-phosphate acyltransferase epsilon (Agpat5, Q8CGN6); Phosphatidate cytidylyltransferase 2 (Cds2, Q99L43); Phosphatidate cytidylyltransferase 2 (Cds2, Q6NSU1); CDP-diacylglycerol--glycerol-3-phosphate 3-phosphatidyltransferase, mitochondrial (Pgs1, Q8BHF7); CDP-diacylglycerol--glycerol-3-phosphate 3-phosphatidyltransferase, mitochondrial (Pgs1, Q8R4R7); Phosphatidylglycerophosphatase and protein-tyrosine phosphatase 1 (Ptpmt1, Q66GT5); Phosphatidylglycerophosphatase and protein-tyrosine phosphatase 1 (Ptpmt1, Q9D622); Glycerol-3-phosphate acyltransferase; Cardiolipin synthase

Genes in the diagram
Gpam, Crls1

Metabolites
CDP-DG(a-21:0/i-21:0); Coenzyme A; Cytidine monophosphate; Cytidine triphosphate; Dihydroxyacetone phosphate; Glycerol 3-phosphate; Hydrogen Ion; Isotridecanoyl-CoA; LysoPA(i-13:0/0:0); NAD; NADH; Nonadecanoyl-CoA; PG(16:0/16:0); Phosphate; Pyrophosphate; Water

References
PMID 3027100, PMID 3755721, PMID 3015943, PMID 1721057, PMID 16682971, PMID 16141072